One subsystem of Lactobacillus zymae DSM 19395 (Tjmoutinho/Lactobacillus), a genome-scale metabolic model of Levilactobacillus zymae DSM 19395: 10 reactions and 13 genes.
The model file names no subsystems; reactions are grouped by the subsystem or pathway that their identifiers have in BiGG, VMH, KEGG or MetaCyc, so a group may be only a fragment of its pathway.

reaction | equation | compartment | EC | gene rule | PMID
(S)-2-Methyl-3-oxopropanoyl-CoA:pyruvate carboxyltransferase | Pyruvate + D-methylmalonyl-CoA <=> Oxaloacetate + Propionyl-CoA | cytosol | 2.1.3.1 | 1423817_._3_._peg_._956 | -
Malonyl-CoA:pyruvate carboxytransferase | Pyruvate + Malonyl-CoA <=> Acetyl-CoA + Oxaloacetate | cytosol | 2.1.3.1 | 1423817_._3_._peg_._956 | -
propanoyl-CoA:phosphate propanoyltransferase | Phosphate + Propionyl-CoA <=> CoA + Propionyl phosphate | cytosol | 2.3.1.-, 2.3.1.222, 2.3.1.8 | 1423817_._3_._peg_._823 | -
ATP:propanoate phosphotransferase | ATP + Propionate <=> ADP + Propionyl phosphate | cytosol | 2.7.2.1, 2.7.2.15 | 1423817_._3_._peg_._122 or 1423817_._3_._peg_._2116 | -
Propane-1,2-diol hydro-lyase | 1,2-Propanediol => H2O + Propanal | cytosol | 4.2.1.28 | 1423817_._3_._peg_._339 or 1423817_._3_._peg_._341 or 1423817_._3_._peg_._340 | -
Propane-1,3-diol:NAD+ 1-oxidoreductase | NADH + H+ + Propanal <=> NAD + Optal | cytosol | 1.1.1.1, 1.1.1.202 | 1423817_._3_._peg_._1906 | -
3-oxopropanoate:NADP+ oxidoreductase (CoA-malonylating) | NADP + CoA + 3-Oxopropanoate <=> NADPH + H+ + Malonyl-CoA | cytosol | 1.2.1.-, 1.2.1.18, 1.2.1.75 | 1423817_._3_._peg_._929 | -
(S)-Methylmalonyl-CoA hydrolase | H2O + D-methylmalonyl-CoA <=> CoA + H+ + Methylmalonate | cytosol | 3.1.2.17 | 1423817_._3_._peg_._1895 | -
2-Hydroxybutyrate:NAD+ oxidoreductase | NAD + 2-Hydroxybutyrate <=> NADH + H+ + 2-Oxobutyrate | cytosol | 1.1.1.27 | 1423817_._3_._peg_._1416 or 1423817_._3_._peg_._452 or 1423817_._3_._peg_._921 | -
propanoyl-CoA:formate C-propanoyltransferase | CoA + 2-Oxobutyrate => Formate + Propionyl-CoA | cytosol | 2.3.1.-, 2.3.1.54 | - | -

Subsystem: Propanoate metabolism